Transport [c, g] in Saccharomyces cerevisiae S288C
Subsystem of Model Exported from COBRA Toolbox (hongzhonglu/yeast_GEM_multi_omics_analysis), a genome-scale metabolic model of Saccharomyces cerevisiae S288C. It holds 16 reactions and 4 genes.

1. GDP-mannose antiport
   GDP-alpha-D-mannose (s_0743) + GMP (s_0783) => GDP-alpha-D-mannose (s_0744) + GMP (s_0782)  (cytoplasm)
   Genes: VRG4

2. GDP-alpha-D-mannose transport
   GDP-alpha-D-mannose (s_0743) <=> GDP-alpha-D-mannose (s_0744)  (cytoplasm)
   Genes: VRG4

3. UDPgalactose transport
   UDP-D-galactose (s_1541) => UDP-D-galactose (s_1542)  (cytoplasm)
   Genes: HUT1

4. GDP transport
   GDP (s_0740) <=> GDP (s_0739)  (cytoplasm)

5. H+ diffusion
   H+ (s_0794) <=> H+ (s_0797)  (cytoplasm)

6. water diffusion
   H2O (s_0803) <=> H2O (s_0806)  (cytoplasm)

7. ceramide transport
   ceramide backbone (s_3721) => ceramide backbone (s_3722)  (cytoplasm)
   Note: pseudo-reaction part of the SLIMEr formalism (PR #112); units in mg/gDWh

8. inositol phosphomannosylinositol phosphoceramide transport
   inositol phosphomannosylinositol phosphoceramide backbone (s_0859) => inositol phosphomannosylinositol phosphoceramide backbone (s_3723)  (cytoplasm)
   Note: pseudo-reaction part of the SLIMEr formalism (PR #112); units in mg/gDWh

9. inositol-P-ceramide transport
   inositol-P-ceramide backbone (s_0892) => inositol-P-ceramide backbone (s_3724)  (cytoplasm)
   Note: pseudo-reaction part of the SLIMEr formalism (PR #112); units in mg/gDWh

10. mannosylinositol phosphorylceramide transport
   mannosylinositol phosphorylceramide backbone (s_1114) => mannosylinositol phosphorylceramide backbone (s_3725)  (cytoplasm)
   Note: pseudo-reaction part of the SLIMEr formalism (PR #112); units in mg/gDWh

11. Calcium-transporting ATPase 2 (EC 3.6.3.8) (Golgi Ca(2+)-ATPase)
   H2O + Ca(2+) + ATP => H+ + phosphate + Ca(2+) + ADP  (cytoplasm)
   Genes: PMR1
   Note: added after new annotation (PR #142)

12. Copper-transporting ATPase (EC 3.6.3.54) (Cu(2+)-ATPase)
   ATP + H2O + Cu2(+) => ADP + H+ + phosphate + Cu2(+)  (cytoplasm)
   Genes: CCC2
   Note: added after new annotation (PR #142)

13. phosphate transport
   phosphate (s_1322) <=> phosphate (s_1325)  (cytoplasm)

14. UDP transport
   UDP (s_1538) <=> UDP (s_1539)  (cytoplasm)
   Note: added after Gapfilling (PR #185); unknown transporter

15. UMP transport
   UMP (s_1545) <=> UMP (s_1546)  (cytoplasm)

16. UDP-N-acetyl-alpha-D-glucosamine transport
   UDP-N-acetyl-alpha-D-glucosamine (s_1544) <=> UDP-N-acetyl-alpha-D-glucosamine (s_4025)  (cytoplasm)